Ascorbate and aldarate metabolism in an organism or community that the file does not name
Subsystem of 1496.2547.PATRIC.KEGGprot.bhi (csbl/cdifficile_diet_interactions), a genome-scale metabolic model of an organism or community that the file does not name. It holds 5 reactions and 14 genes.
The model file names no subsystems; reactions are grouped by the subsystem or pathway that their identifiers have in BiGG, VMH, KEGG or MetaCyc, so a group may be only a fragment of its pathway.
Gene identifiers with a prefix, such as pih:UB51_09680, appear to be sequence matches in KEGG and can belong to other species.

1. rxn07486, EC 2.7.1.69
   L-Ascorbate + Protein N-pros-phosphohistidine ⇌ L-Ascorbate 6-phosphate + Protein histidine  (cytosol)
   Genes: pih:UB51_09680 or stb:SGPB_1907 or crn:CAR_c15250 or cdc:CD196_2392 or bcir:C2I06_15950 or cdf:CD630_25550 or cdf:CD630_36300 or dpm:FNV33_02195 or sga:GALLO_2114 or cdf:CD630_36290

2. D-Glucuronolactone:NAD+ oxidoreductase, EC 1.2.1.3
   Glucurone + 2 H2O + NAD ⇌ D-Glucarate + NADH + 3 H+  (cytosol)
   Genes: cdc:CD196_2070

3. L-Galactose:Nad+ 1-Oxidoreductase, EC 1.1.1.122, 1.1.1.316
   L-Galactose + NAD ⇌ L-Galactono-1,4-lactone + NADH + H+  (cytosol)
   Genes: pbk:Back11_08380 or rxy:Rxyl_3006

4. 5-Dehydro-4-deoxy-D-glucarate tartronate-semialdehyde-lyase, EC 4.1.2.20
   5-Dehydro-4-deoxy-D-glucarate ⇌ Pyruvate + Tartronate semialdehyde  (cytosol)
   Genes: cdc:CD196_1881

5. rxn02346, EC 4.1.2.20
   Pyruvate + Tartronate semialdehyde ⇌ 2-Dehydro-3-deoxy-D-glucarate  (cytosol)
   Genes: cdc:CD196_1881